Path2Models BMID000000142384: Reactions with no subsystem
Organism: Eubacterium rectale DSM 17629
14 reactions and 20 genes.

- H(+) + thioredoxin + trioxidosulfanidosulfate(1-) + O-acetyl-L-serine zwitterion <-> thioredoxin disulfide + acetate + L-cysteine zwitterion + HSO(3)(-) in the intracellular. O3-acetyl-L-serine:thiosulfate 2-amino-2-carboxyethyltransferase (reducing, L-cysteine-forming) (EC 2.5.1.47, 2.5.1.49, 4.2.99.8), encoded by EUR_26550 or EUR_32080 or EUR_10160 or EUR_19510 or EUR_19630.
- citrate <-> acetate + oxaloacetate in the intracellular. citrate oxaloacetate-lyase (forming acetate from the pro-S carboxymethyl group of citrate) (EC 4.1.3.6), encoded by EUR_22510.
- H2O + cystathionine <-> homocysteine zwitterion + NH4(+) + pyruvate in the intracellular. Cystathionine L-homocysteine-lyase (deaminating) (EC 4.4.1.8), encoded by EUR_27950.
- pyruvate + 2-Hydroxyethyl-ThPP <-> H(+) + 2-acetyllactate + Thiamine diphosphate in the intracellular. 2-Acetolactate pyruvate-lyase (carboxylating) (EC 2.2.1.6), encoded by EUR_14720 or EUR_16590 or EUR_22740.
- CoA + pyruvate + NAD(+) <-> NADH(2-) + CO(2) + acetyl-CoA(4-) in the intracellular. pyruvate:NAD+ 2-oxidoreductase (CoA-acetylating) (EC 1.2.1.-, 1.2.1.51, 1.2.4.1, 1.8.1.4, 2.3.1.12), encoded by EUR_01190.
- acetyl-CoA(4-) + Carboxybiotin-carboxyl-carrier protein <-> malonyl-CoA(5-) + Holo-[carboxylase] in the intracellular. Acetyl-CoA:carbon-dioxide ligase (ADP-forming) (EC 6.4.1.2), encoded by EUR_06180.
- ATP + bicarbonate + Holo-[carboxylase] <-> Carboxybiotin-carboxyl-carrier protein + ADP + phosphate in the intracellular. biotin-carboxyl-carrier-protein:carbon-dioxide ligase (ADP-forming) (EC 6.3.4.14), encoded by EUR_06180.
- 5,6,7,8-tetrahydrosarcinapterin + acetyl-CoA(4-) <-> 5-methyltetrahydrosarcinapterin(4-) + CoA + carbon monoxide(1+) in the intracellular. Tetrahydrosarcinapterin + Acetyl-CoA <=> 5-Methyl-H4SPT + CoA + CO (EC 2.3.1.-), encoded by EUR_06050.
- NAD(+) + (2R,3S)-3-isopropylmalate(2-) <-> NADH(2-) + CO(2) + 4-methyl-2-oxopentanoate in the intracellular. RXN-13158.c (EC 1.1.1.85), encoded by EUR_14740.
- 3 H(+) + 2 NADH(2-) + L-histidine zwitterion <-> L-histidinol(1+) + H2O + 2 NAD(+) in the intracellular. L-Histidinol:NAD+ oxidoreductase (EC 1.1.1.23), encoded by EUR_12620.
- (2S)-2-isopropylmalate(2-) <-> (2R,3S)-3-isopropylmalate(2-) in the intracellular. 3-isopropylmalate dehydratase (EC 4.2.1.33), encoded by EUR_16540 or EUR_16530.
- glycine + L-tyrosine zwitterion + L-aspartate(1-) + L-lysinium(1+) + L-threonine zwitterion + L-isoleucine zwitterion + L-leucine zwitterion + L-valine zwitterion + L-argininium(1+) + L-asparagine zwitterion + glutamate(1-) + L-glutamine zwitterion + L-proline + L-histidine zwitterion + L-alanine zwitterion + L-serine + L-cysteine zwitterion + L-methionine zwitterion + L-phenylalanine + L-tryptophan zwitterion + AMP + GMP(3-) + CMP + UMP(2-) + dAMP + dGMP(2-) + dCMP(2-) + dTMP + glycogen + ATP -> ADP + phosphate + biomass in the biomass. BIOMASS_REACTION, no gene assigned.
- 2-iminoacetate + C15815 + L-tyrosine zwitterion <-> 4-methyl-5-(2-phosphonatooxyethyl)thiazole(2-) in the intracellular. R07465, encoded by EUR_31290.
- 4-methyl-5-(2-phosphonatooxyethyl)thiazole(2-) <-> C15815 + 1-deoxy-D-xylulose 5-phosphate(2-) + L-tyrosine zwitterion in the intracellular. R07464, encoded by EUR_31290 or EUR_31280 or EUR_31370.